One subsystem of Model Exported from COBRA Toolbox (hongzhonglu/yeast_GEM_multi_omics_analysis), a genome-scale metabolic model of Saccharomyces cerevisiae S288C: 12 reactions and 12 genes.

reaction | equation | compartment | EC | gene rule | PMID
thiosulfate:cyanide sulfurtranserase | hydrogen cyanide + thiosulfate <-> 2 H+ + sulphite + thiocyanate | cytoplasm | - | TUM1 or RDL1 or RDL2 | -
hypotaurine:NAD+ oxidoreductase | H2O + NAD + hypotaurine -> H+ + NADH + taurine | cytoplasm | - | - | -
FMNH2-dependent alkanesulfonate monooxygenase | FMNH2 + oxygen + 2-hydroxyethane-1-sulfonate -> FMN + glycolaldehyde + 2 H+ + H2O + sulphite | cytoplasm | - | - | -
sulfite reductase (NADPH2) | 4 H+ + 3 NADPH + sulphite -> 3 H2O + hydrogen sulfide + 3 NADP(+) | cytoplasm | - | MET10 and MET5 | -
Hydrogen sulfide oxidation | hydrogen sulfide + 2 oxygen -> H+ + sulphate | cytoplasm | - | - | -
sulfate adenylyltransferase (ADP) | ADP + H+ + sulphate -> 5'-adenylyl sulfate + phosphate | cytoplasm | - | APA1 | -
adenylyl-sulfate kinase | 5'-adenylyl sulfate + ATP -> 3'-phospho-5'-adenylyl sulfate + ADP + H+ | cytoplasm | - | MET14 | -
phosphoadenylyl-sulfate reductase (thioredoxin) | 3'-phospho-5'-adenylyl sulfate + TRX1 -> adenosine 3',5'-bismonophosphate + H+ + sulphite + TRX1 disulphide | cytoplasm | - | (TRX2 and MET16) or (TRX1 and MET16) | -
3',5'-bisphosphate nucleotidase | adenosine 3',5'-bismonophosphate + H2O -> AMP + phosphate | cytoplasm | - | MET22 | -
trithionate thiosulfohydrolase | H2O + trithionate <-> sulphate + thiosulfate | cytoplasm | - | - | -
L-cysteine hydrogen-sulfide-lyase (deaminating; pyruvate-forming) | H2O + L-cysteine <-> ammonium + pyruvate + hydrogen sulfide | cytoplasm | - | IRC7 | -
L-cysteine:2-oxoglutarate aminotransferase | 2-oxoglutarate + L-cysteine <-> L-glutamate + 3-mercaptopyruvate | cytoplasm | - | - | -

Subsystem: Sulfur metabolism